One subsystem of iYL1228 strain model KP12781, a genome-scale metabolic model of Klebsiella pneumoniae strain KP12781: 10 reactions and 11 genes.

- 4-Hydroxyphenylacetate [extracellular space] + H+ [extracellular space] <-> 4-Hydroxyphenylacetate [cytosol] + H+ [cytosol]. Ydroxyphenylacetate transport in via proton symporter, encoded by hpaX.
- 4-Hydroxyphenylacetate + H+ + NADH + O2 -> 3-4-Dihydroxyphenylacetate + H2O + NAD+ in the cytosol. 4 hydroxyphenylacetate 3 monooxygenase nadh (EC 1.14.14.9), encoded by hpaC and hpaB.
- 3-4-Dihydroxyphenylacetate + O2 -> 2-Hydroxy-5-carboxymethylmuconate-Semialdehyde + H+ in the cytosol. 3 4 dihydroxyphenylacetate 2 3 dioxygenase (EC 1.13.11.15), encoded by hpaD.
- 2-Hydroxy-5-carboxymethylmuconate-Semialdehyde + H2O + NAD+ -> 5-Carboxymethyl-2-hydroxymuconate + 2 H+ + NADH in the cytosol. 4 carboxy 2 hydroxymuconate 6 semialdehyde dehydrogenase (EC 1.1.1.312, 1.2.1.60), encoded by hpaE.
- 5-Carboxymethyl-2-hydroxymuconate <-> 5-Carboxy-2-oxohept-3-enedioate in the cytosol. 5 carboxymethyl 2 hydroxymuconate delta isomerase (EC 5.3.3.10), encoded by hpaF.
- 5-Carboxy-2-oxohept-3-enedioate + H+ -> 2-Hydroxyhepta-2-4-dienedioate + CO2 in the cytosol. 5 carboxy 2 oxohept 3 enedioate decarboxylation, encoded by hpaG.
- 2-Hydroxyhepta-2-4-dienedioate <-> 2-Oxohept-3-ene-1,7-dioate in the cytosol. 2-hydroxyhepta-2,4-diene-1,7-dioate isomerase, encoded by hpaG.
- 2-Oxohept-3-ene-1,7-dioate + H2O -> 2,4-Dihydroxyhept-2-enedioate in the cytosol. 2-oxo-hept-3-ene-1,7-dioate hydratase (EC 4.2.1.-), encoded by hpaH.
- 2,4-Dihydroxyhept-2-enedioate -> Pyruvate + Succinic semialdehyde in the cytosol. 2,4-dihydroxyhept-2-ene-1,7-dioic acid aldolase (EC 4.1.2, 4.1.2.52), encoded by hpaI.
- H2O + NAD+ + Succinic semialdehyde -> 2 H+ + NADH + Succinate in the cytosol. Succinate-semialdehyde dehydrogenase (NAD) (EC 1.2.1.16, 1.2.1.24), encoded by gabD or KPN_04772.

Genes: hpaE, hpaF, hpaI, hpaD, hpaG, hpaC, hpaB, hpaX, hpaH, gabD, KPN_04772

Subsystem: Tyrosine metabolism